UMP biosynthesis II in an organism or community that the file does not name
Subsystem of SRR22360833_bin.13 (ParkinsonLab/Chicken_microbiome), a genome-scale metabolic model of an organism or community that the file does not name. It holds 5 reactions and 4 genes.

1. L-Glutamine amidohydrolase (rxn00189_c0), EC 6.3.5.4
   H2O + L-Glutamine -> NH3 + L-Glutamate  (cytosol)
   Genes: k141_179456_4726_3101

2. Orotidine-5'-phosphate:diphosphate phospho-alpha-D-ribosyl-transferase (rxn01362_c0), EC 2.4.2.10
   PRPP + Orotate -> H+ + PPi + Orotidylic acid  (cytosol)
   Genes: k141_88078_1612_1061

3. orotidine-5'-phosphate carboxy-lyase (UMP-forming) (rxn00710_c0), EC 4.1.1.23
   H+ + Orotidylic acid -> CO2 + UMP  (cytosol)
   Genes: k141_88078_4151_3318

4. (S)-Dihydroorotate amidohydrolase (rxn01465_c0), EC 3.5.2.3
   H2O + S-Dihydroorotate <-> H+ + N-Carbamoyl-L-aspartate  (cytosol)
   Genes: k141_88078_5383_4211

5. 5-fluorouridine monophosphate:diphosphate phospho-alpha-D-ribosyl-transferase (rxn11759_c0), EC 2.4.2.10
   PRPP + 5-FU -> PPi + 5-Fluorouridine monophosphate  (cytosol)
   Genes: k141_88078_1612_1061